EMBL GEMs Paenibacillus alvei DSM 29: Aromatic Acid Breakdown
Organism: Paenibacillus alvei DSM 29
3 reactions and 3 genes.
The model file names no subsystems; reactions are grouped by the subsystem or pathway that their identifiers have in BiGG, VMH, KEGG or MetaCyc, so a group may be only a fragment of its pathway.

1. HPA permease
   H+ [periplasm] + 3 Hydroxyphenylacetic acid [periplasm] → H+ [cytosol] + 3 Hydroxyphenylacetic acid [cytosol]
   Genes: treR [WP_005543424_1] or OB446_RS35860 [WP_005543942_1]

2. HPA monooxygenase, EC 1.14.14.9
   H+ + NADH + O2 + 3 Hydroxyphenylacetic acid → H2O + NAD+ + 3-4-Dihydroxyphenylacetate  (cytosol)

3. Phenylacetic acid transport via outer membrane porin
   Phenylacetic acid [extracellular space] ⇌ Phenylacetic acid [periplasm]
   Genes: OB446_RS35855 [WP_005543940_1]